Pentose and glucuronate interconversions in Homo sapiens
Subsystem of blankName (saracardoso/Metabolic_Models), a genome-scale metabolic model of Homo sapiens. It holds 15 reactions and 13 genes.

- D-xylose + H+ + NADPH ⇌ NADP+ + xylitol in the cytosol. MAR04592 (EC 1.1.1.21), encoded by AKR1B1 or AKR1B10. Rhea 27448, 27445; KEGG R01431; MetaNetX MNXR105261.
- NAD+ + xylitol → H+ + L-xylulose + NADH in the cytosol. MAR04591 (EC 1.1.1.15), encoded by PECR or MECR. PMID 13373783. KEGG R05831; MetaNetX MNXR105262.
- H+ + L-xylulose + NADPH → NADP+ + xylitol in the cytosol. MAR04590 (EC 1.1.1.10), encoded by DCXR. PMID 28341, 4397414, 6821187. Rhea 17027, 17025; KEGG R01904; MetaNetX MNXR105265.
- NAD+ + xylitol → D-xylulose + H+ + NADH in the cytosol. MAR04593 (EC 1.1.1.9), encoded by SORD. Rhea 20434, 20433; KEGG R01896; MetaNetX MNXR105262.
- H+ + L-xylulose + NADH → L-arabitol + NAD+ in the cytosol. MAR08342, no gene assigned. KEGG R01903; MetaNetX MNXR95187. Closed in the default model.
- 3-dehydro-L-gulonate + H+ ⇌ CO2 + L-xylulose in the cytosol. MAR08353, no gene assigned. Rhea 11087, 11084; KEGG R01905; MetaNetX MNXR97362.
- ADP + D-xylulose-5-phosphate + H+ → ATP + D-xylulose in the cytosol. MAR04595 (EC 2.7.1.17), encoded by XYLB. KEGG R01639; MetaNetX MNXR105255. Closed in the default model.
- H+ + L-arabinose + NADPH → L-arabitol + NADP+ in the cytosol. MAR08341 (EC 1.1.1.21, 1.1.1.2), encoded by AKR7A2 or AKR1B1 or AKR1A1. KEGG R01759; MetaNetX MNXR95911.
- glucuronate + H+ + NADPH ⇌ L-gulonate + NADP+ in the endoplasmic reticulum. MAR08344, encoded by AKR1A1. KEGG R01481; MetaNetX MNXR100472.
- 3-dehydro-L-gulonate + H+ + NADH ⇌ L-gulonate + NAD+ in the cytosol. MAR08352, encoded by CRYL1. Rhea 12892, 12889; KEGG R02640; MetaNetX MNXR100471.
- glucuronate + H+ + NADPH ⇌ L-gulonate + NADP+ in the cytosol. MAR06537 (EC 1.1.1.2), encoded by AKR1A1. PMID 1748675. KEGG R01481; MetaNetX MNXR100472.
- ATP + D-ribulose → ADP + H+ + ribulose-5-phosphate in the cytosol. MAR08726, encoded by RBKS. KEGG R01526; MetaNetX MNXR103432.
- H2O + UDP-glucuronate → D-glucuronate 1-phosphate + 2 H+ + UMP in the cytosol. MAR08727 (EC 2.4.1.117), encoded by ALG5. MetaNetX MNXR105055.
- D-glucuronate 1-phosphate + H2O → glucuronate + Pi in the cytosol. MAR08728, no gene assigned. MetaNetX MNXR100480.
- H2O + UDP-glucuronate → glucuronate + H+ + UDP in the cytosol. MAR08729 (EC 4.1.1.35), encoded by UXS1. KEGG R08615; MetaNetX MNXR105069.